# Riboflavin metabolism - Chlamydia muridarum Nigg3 CMUT3-5
KEGG pathway cmz00740
Organism: Chlamydia muridarum Nigg3 CMUT3-5 (Prokaryotes > Bacteria > Chlamydiota > Chlamydia)
Genes are placed on KEGG's reference pathway by orthology. The organism may not use every step.
Class: Metabolism > Metabolism of cofactors and vitamins

## Riboflavin biosynthesis, plants and bacteria, GTP => riboflavin/FMN/FAD (module M00125, partly present)
Step 1: GTP => 2,5-Diamino-6-(5-phospho-D-ribosylamino)pyrimidin-4(3H)-one. GTP + 4 H2O <=> Formate + 2,5-Diamino-6-(5-phospho-D-ribosylamino)pyrimidin-4(3H)-one + 2 Orthophosphate (R00425, EC 3.5.4.25). Catalysed by 3,4-dihydroxy 2-butanone 4-phosphate synthase / GTP cyclohydrolase II: TAC_00555.
Step 2: 2,5-Diamino-6-(5-phospho-D-ribosylamino)pyrimidin-4(3H)-one => 5-Amino-6-(5'-phosphoribosylamino)uracil. 2,5-Diamino-6-(5-phospho-D-ribosylamino)pyrimidin-4(3H)-one + H2O <=> 5-Amino-6-(5'-phosphoribosylamino)uracil + Ammonia (R03459, EC 3.5.4.26). Catalysed by diaminohydroxyphosphoribosylaminopyrimidine deaminase / 5-amino-6-(5-phosphoribosylamino)uracil reductase: TAC_00550.
Step 3: 5-Amino-6-(5'-phosphoribosylamino)uracil => 5-Amino-6-(5'-phospho-D-ribitylamino)uracil. 5-Amino-6-(5'-phospho-D-ribitylamino)uracil + NADP+ <=> 5-Amino-6-(5'-phosphoribosylamino)uracil + NADPH + H+ (R03458, EC 1.1.1.193). Catalysed by diaminohydroxyphosphoribosylaminopyrimidine deaminase / 5-amino-6-(5-phosphoribosylamino)uracil reductase: TAC_00550.
Step 4: 5-Amino-6-(5'-phospho-D-ribitylamino)uracil => 5-Amino-6-(1-D-ribitylamino)uracil. Reaction R07280. No gene is listed for this step.
Step 5: New starting compound: D-Ribulose 5-phosphate => L-3,4-Dihydroxybutan-2-one 4-phosphate. D-Ribulose 5-phosphate <=> L-3,4-Dihydroxybutan-2-one 4-phosphate + Formate (R07281, EC 4.1.99.12). Catalysed by 3,4-dihydroxy 2-butanone 4-phosphate synthase / GTP cyclohydrolase II: TAC_00555.
Step 6: 5-Amino-6-(1-D-ribitylamino)uracil + L-3,4-Dihydroxybutan-2-one 4-phosphate => 6,7-Dimethyl-8-(D-ribityl)lumazine. 5-Amino-6-(1-D-ribitylamino)uracil + L-3,4-Dihydroxybutan-2-one 4-phosphate <=> 6,7-Dimethyl-8-(D-ribityl)lumazine + 2 H2O + Orthophosphate (R04457, EC 2.5.1.78). Catalysed by 6,7-dimethyl-8-ribityllumazine synthase: TAC_00560.
Step 7: 6,7-Dimethyl-8-(D-ribityl)lumazine => Riboflavin. 2 6,7-Dimethyl-8-(D-ribityl)lumazine <=> Riboflavin + 5-Amino-6-(1-D-ribitylamino)uracil (R00066, EC 2.5.1.9). Catalysed by riboflavin synthase: TAC_03600.
Step 8: Riboflavin => FMN. ATP + Riboflavin <=> ADP + FMN (R00549, EC 2.7.1.26). Catalysed by riboflavin kinase / FMN adenylyltransferase: TAC_01910.
Step 9: FMN => FAD. ATP + FMN <=> Diphosphate + FAD (R00161, EC 2.7.7.2). Catalysed by riboflavin kinase / FMN adenylyltransferase: TAC_01910.

## Further reactions
Dimethylallyl phosphate + Reduced FMN => Prenylated FMNH2. Dimethylallyl phosphate + Reduced FMN <=> Prenylated FMNH2 + Orthophosphate (R11225, EC 2.5.1.129). Catalysed by flavin prenyltransferase: TAC_02600.
